One subsystem of KBase model GCF_000807255.1, a genome-scale metabolic model of Clostridium pasteurianum DSM 525 = ATCC 6013: 9 reactions and 5 genes.
The model file names no subsystems; reactions are grouped by the subsystem or pathway that their identifiers have in BiGG, VMH, KEGG or MetaCyc, so a group may be only a fragment of its pathway.

- D-Ribulose5-phosphate → Formate + H+ + 3-4-dihydroxy-2-butanone4-phosphate in the cytosol. D-ribulose 5-phosphate formate-lyase (L-3,4-dihydroxybutan-2-one 4-phosphate-forming) (EC 4.1.99.12), encoded by CLPA_RS00720.
- 4--1-D-Ribitylamino-5-aminouracil + 3-4-dihydroxy-2-butanone4-phosphate ⇌ 2 H2O + Phosphate + H+ + 6-7-Dimethyl-8--1-D-ribityllumazine in the cytosol. 5-amino-6-(D-ribitylamino)uracil butanedionetransferase (EC 2.5.1.78), encoded by CLPA_RS00715.
- H+ + 2 6-7-Dimethyl-8--1-D-ribityllumazine → Riboflavin + 4--1-D-Ribitylamino-5-aminouracil in the cytosol. 6,7-Dimethyl-8-(1-D-ribityl)lumazine:6,7-dimethyl-8-(1-D-ribityl)lumazine 2,3-butanediyltransferase (EC 2.5.1.9), encoded by CLPA_RS00725.
- ATP + Riboflavin ⇌ ADP + FMN + H+ in the cytosol. ATP:riboflavin 5'-phosphotransferase (EC 2.7.1.26), encoded by CLPA_RS09875.
- ATP + FMN → PPi + FAD in the cytosol. ATP:FMN adenylyltransferase (EC 2.7.7.2), encoded by CLPA_RS09875.
- 3 H2O + GTP → PPi + Formate + 3 H+ + 2,5-Diamino-6-(5'-phosphoribosylamino)-4-pyrimidineone in the cytosol. GTP 7,8-8,9-dihydrolase (diphosphate-forming) (EC 3.5.4.25), encoded by CLPA_RS00720.
- H2O + H+ + 2,5-Diamino-6-(5'-phosphoribosylamino)-4-pyrimidineone → NH3 + 5-Amino-6--5-phosphoribosylaminouracil in the cytosol. 2,5-Diamino-6-hydroxy-4-(5-phosphoribosylamino)-pyrimidine 2-aminohydrolase (EC 3.5.4.26), encoded by CLPA_RS00730.
- NADP + 5-Amino-6--5-phosphoribitylaminouracil ⇌ NADPH + H+ + 5-Amino-6--5-phosphoribosylaminouracil in the cytosol. 5-amino-6-(5-phosphoribitylamino)uracil:NADP+ 1'-oxidoreductase (EC 1.1.1.193), encoded by CLPA_RS00730.
- H2O + 5-Amino-6--5-phosphoribitylaminouracil → Phosphate + 4--1-D-Ribitylamino-5-aminouracil in the cytosol. pyrimidine phosphatase (EC 3.1.3.-, 3.1.3.104), no gene assigned.

Subsystem: Riboflavin metabolism